2015_07_30_model (marichards/methanococcus): Tryptophan Synthesis
Organism: an organism or community that the file does not name
8 reactions and 7 genes.

reaction | equation | compartment | EC | gene rule | PMID
rxn00726_c0: Chorismate pyruvate-lyase (amino-accepting) | NH3 + Chorismate => H + H2O + Pyruvate + Anthranilate | cytosol | 4.1.3.27 | mmp1006 and mmp1005 | -
rxn00791_c0: N-(5-Phospho-D-ribosyl)anthranilate:pyrophosphate | PRPP + Anthranilate => PPi + N-5-phosphoribosyl-anthranilate | cytosol | 2.4.2.18 | mmp1007 | -
rxn02508_c0: N-(5-Phospho-beta-D-ribosyl)anthranilate ketol-isomerase | N-5-phosphoribosyl-anthranilate <=> 1-2-carboxyphenylamino-1-deoxyribulose_5-phosphate | cytosol | 5.3.1.24 | mmp1004 | -
rxn02507_c0: 1-(2-Carboxyphenylamino)-1-deoxy-D-ribulose-5-phosphate | H + 1-2-carboxyphenylamino-1-deoxyribulose_5-phosphate => CO2 + H2O + Indoleglycerol_phosphate | cytosol | 4.1.1.48 | mmp1008 | -
rxn01682_c0: (1S,2R)-1-C-(indol-3-yl)glycerol 3-phosphate | Indoleglycerol_phosphate <=> Glyceraldehyde3-phosphate + indol | cytosol | 4.1.2.8, 4.2.1.20 | mmp1002 and mmp1003 | -
rxn00474_c0: L-Serine hydro-lyase (adding indoleglycerol-phosphate) | L-Serine + indol => H2O + L-Tryptophan | cytosol | 4.2.1.20 | mmp1002 and mmp1003 | -
rxn01964_c0: L-Serine hydro-lyase (adding indoleglycerol-phosphate) | L-Serine + Indoleglycerol_phosphate => H2O + Glyceraldehyde3-phosphate + L-Tryptophan | cytosol | 4.2.1.20 | mmp1002 and mmp1003 | -
rxn00727_c0: Chorismate pyruvate-lyase (amino-accepting) | L-Glutamine + Chorismate => H + L-Glutamate + Pyruvate + Anthranilate | cytosol | 4.1.3.27 | mmp1006 and mmp1005 | -